Cardiolipin Biosynthesis CL(i-12:0/i-16:0/i-14:0/a-15:0) (SMP0052500, PW053408)

Organism: Homo sapiens
Category: Disease

Description
Cardiolipin (CL) is an important component of the inner mitochondrial membrane where it constitutes about 20% of the total lipid composition. It is essential for the optimal function of numerous enzymes that are involved in mitochondrial energy metabolism. (Wikipedia) Cardiolipin biosynthesis occurs mainly in the mitochondria, but there also exists an alternative synthesis route for CDP-diacylglycerol that takes place in the endoplasmic reticulum. This second route may supplement this pathway. All membrane-localized enzymes are coloured dark green in the image. First, dihydroxyacetone phosphate (or glycerone phosphate) from glycolysis is used by the cytosolic enzyme glycerol-3-phosphate dehydrogenase [NAD(+)] to synthesize sn-glycerol 3-phosphate. Second, the mitochondrial outer membrane enzyme glycerol-3-phosphate acyltransferase esterifies an acyl-group to the sn-1 position of sn-glycerol 3-phosphate to form 1-acyl-sn-glycerol 3-phosphate (lysophosphatidic acid or LPA). Third, the enzyme 1-acyl-sn-glycerol-3-phosphate acyltransferase converts LPA into phosphatidic acid (PA or 1,2-diacyl-sn-glycerol 3-phosphate) by esterifying an acyl-group to the sn-2 position of the glycerol backbone. PA is then transferred to the inner mitochondrial membrane to continue cardiolipin synthesis. Fourth, magnesium-dependent phosphatidate cytidylyltransferase catalyzes the conversion of PA into CDP-diacylglycerol. Fifth, CDP-diacylglycerol--glycerol-3-phosphate 3-phosphatidyltransferase synthesizes phosphatidylglycerophosphate (PGP). Sixth, phosphatidylglycerophosphatase and protein-tyrosine phosphatase dephosphorylates PGP to form phosphatidylglycerol (PG). Last, cardiolipin synthase catalyzes the synthesis of cardiolipin by transferring a phosphatidyl group from a second CDP-diacylglycerol to PG. It requires a divalent metal cation cofactor. Newly synthesized cardiolipins undergo remodeling, a process carried out by the enzyme tafazzin. A mutated tafazzin gene disrupts this post-synthetic remodeling and causes Barth syndrome (BTHS), an X-linked human disease (PMID: 16973164). BTHS patients seem to lack acyl specificity and consequently, many potential cardiolipin species can exist (PMID: 16226238).

Proteins
Phosphatidate cytidylyltransferase 2 (CDS2, O95674); Cardiolipin synthase (CRLS1, Q9UJA2); CDP-diacylglycerol--glycerol-3-phosphate 3-phosphatidyltransferase, mitochondrial (PGS1, Q32NB8); Glycerol-3-phosphate acyltransferase 1, mitochondrial (GPAM, Q9HCL2); Glycerol-3-phosphate dehydrogenase [NAD(+)], cytoplasmic (GPD1, P21695); Phosphatidylglycerophosphatase and protein-tyrosine phosphatase 1 (PTPMT1, Q8WUK0); 1-acyl-sn-glycerol-3-phosphate acyltransferase epsilon (AGPAT5, Q9NUQ2)

Metabolites
CDP-DG(i-12:0/i-16:0); CDP-DG(i-14:0/a-15:0); CL(i-12:0/i-16:0/i-14:0/a-15:0); Coenzyme A; Cytidine monophosphate; Cytidine triphosphate; Dihydroxyacetone phosphate; Glycerol 3-phosphate; Hydrogen Ion; Isododecanoyl-CoA; Isohexadecanoyl-CoA; LPA(i-12:0/0:0); NAD; NADH; PA(i-12:0/i-16:0); PG(i-12:0/i-16:0); PGP(i-12:0/i-16:0); Phosphate; Pyrophosphate; Water

Steps
1. NADH + Dihydroxyacetone phosphate + Hydrogen Ion => NAD + Glycerol 3-phosphate; catalysed by Glycerol-3-phosphate dehydrogenase [NAD(+)], cytoplasmic (GPD1)
2. Isododecanoyl-CoA + Glycerol 3-phosphate => Coenzyme A + LPA(i-12:0/0:0); catalysed by Glycerol-3-phosphate acyltransferase 1, mitochondrial (GPAM)
3. LPA(i-12:0/0:0) + Isohexadecanoyl-CoA => Coenzyme A + PA(i-12:0/i-16:0); catalysed by 1-acyl-sn-glycerol-3-phosphate acyltransferase epsilon (AGPAT5)
4. Cytidine triphosphate + PA(i-12:0/i-16:0) => CDP-DG(i-12:0/i-16:0) + Pyrophosphate; catalysed by Phosphatidate cytidylyltransferase 2 (CDS2); EC 2.7.7.41
5. CDP-DG(i-12:0/i-16:0) + Glycerol 3-phosphate => Cytidine monophosphate + PGP(i-12:0/i-16:0); catalysed by CDP-diacylglycerol--glycerol-3-phosphate 3-phosphatidyltransferase, mitochondrial (PGS1); EC 2.7.8.5
6. Water + PGP(i-12:0/i-16:0) => PG(i-12:0/i-16:0) + Phosphate; catalysed by Phosphatidylglycerophosphatase and protein-tyrosine phosphatase 1 (PTPMT1)
7. CDP-DG(i-14:0/a-15:0) + PG(i-12:0/i-16:0) => Cytidine monophosphate + CL(i-12:0/i-16:0/i-14:0/a-15:0); catalysed by Cardiolipin synthase (CRLS1)

Linked pathways
Glycolysis via Dihydroxyacetone phosphate

References
PMID 16678169, PMID 21173190, PMID 22409430, PMID 18238778, PMID 16460752, PMID 24549054, PMID 7772607, PMID 14702039, PMID 17974005